modelPP_HSA (edkerk/pcSecYeastSpecies): Transport (part 27 of 35)
Organism: Komagataella phaffii GS115
6212 reactions and 186 genes.
The model file names no subsystems; reactions are grouped by the subsystem or pathway that their identifiers have in BiGG, VMH, KEGG or MetaCyc, so a group may be only a fragment of its pathway.

4736. PAS chr4 0471 M8 GNG G4 mature GLER COPI formation Arf1p Gea2p Rer1p Erd2p Cop1p Sec26p Sec27p Sec21p Ret2p Sec28p Ret3p (PAS_chr4_0471_GLER_COPI_formation_sec_Arf1p_Gea2p_Rer1p_Erd2p_Cop1p_Sec26p_Sec27p_Sec21p_Ret2p_Sec28p_Ret3p_complex)
   2 H2O [cytoplasm] + 2 GTP [cytoplasm] + PAS_chr4_0471_M8_GNG_G4_mature [Golgi] → 2 H+ [cytoplasm] + 2 Phosphate [cytoplasm] + 2 GDP [cytoplasm] + PAS_chr4_0471_M8_GNG_G4_mature_COPI_G1 [cytoplasm]

4737. PAS chr4 0471 M8 GNG G4 mature GLER COPI uncoating and fission Rer1p Ret2p Cop1p Sec27p Sec21p Bet1p (PAS_chr4_0471_GLER_COPI_uncoating_and_fission_sec_Rer1p_Ret2p_Cop1p_Sec27p_Sec21p_Bet1p_complex)
   PAS_chr4_0471_M8_GNG_G4_mature_COPI_G1 [cytoplasm] → PAS_chr4_0471_mature [endoplasmic reticulum]

4738. PAS_chr4_0471_M8_GNG_G4_mature_GLER3_final demand (PAS_chr4_0471_GLER3_Final_demand)
   PAS_chr4_0471_mature [endoplasmic reticulum] → PAS_chr4_0471_folding [endoplasmic reticulum membrane]

4739. BMTer_no_9_fwd_complex_formation
   PAS_chr4_0471_folding [endoplasmic reticulum membrane] → BMTer_no_9_fwd_complex [cytoplasm]

4740. GPIMTer_no_8_fwd_complex_formation
   PAS_chr4_0471_folding [endoplasmic reticulum membrane] → GPIMTer_no_8_fwd_complex [cytoplasm]

4741. H5MTer_no_8_fwd_complex_formation
   PAS_chr4_0471_folding [endoplasmic reticulum membrane] → H5MTer_no_8_fwd_complex [cytoplasm]

4742. H6MTer_no_9_fwd_complex_formation
   PAS_chr4_0471_folding [endoplasmic reticulum membrane] → H6MTer_no_9_fwd_complex [cytoplasm]

4743. H6MTer_no_9_rvs_complex_formation
   PAS_chr4_0471_folding [endoplasmic reticulum membrane] → H6MTer_no_9_rvs_complex [cytoplasm]

4744. Importing PAS_chr4_0477 into m (PAS_chr4_0477_importing_m)
   PAS_chr4_0477_peptide [cytoplasm] → PAS_chr4_0477_peptide [mitochondrion]

4745. export PAS_chr4_0477 subunit from m (PAS_chr4_0477_subunit_export_m)
   PAS_chr4_0477_subunit [mitochondrion] → PAS_chr4_0477_subunit [cytoplasm]

4746. PAS_chr4_0488_Post_translation_PSTA_sec_BIP_NEFS_complex
   7 H2O [cytoplasm] + 7 ATP [cytoplasm] + PAS_chr4_0488_translocate_3 [cytoplasm] → 7 H+ [cytoplasm] + 7 Phosphate [cytoplasm] + 7 ADP [cytoplasm] + PAS_chr4_0488 [endoplasmic reticulum]

4747. PAS_chr4_0488_Signal peptidase (PAS_chr4_0488_Post_translation_TC_sec_SPC_complex)
   H2O [cytoplasm] + PAS_chr4_0488_translocate_3 [cytoplasm] → PAS_chr4_0488 [endoplasmic reticulum] + PAS_chr4_0488_sp [endoplasmic reticulum]

4748. PAS_chr4_0488_export sp to cytosol (PAS_chr4_0488_export_sp_to_c)
   PAS_chr4_0488_sp [endoplasmic reticulum] → PAS_chr4_0488_sp [cytoplasm]

4749. PAS_chr4_0488_M9_Survaliancecplx formation of misfoled protein_Yos9p_Hrd1p_Hrd3p (PAS_chr4_0488_ERADL_sec_Sbh1p_Sss1p_Ssh1p_Cdc48p_Ubx2p_Ufd1p_Npl4p_complex)
   8 Ubiquitin_for_Transfer [cytoplasm] + PAS_chr4_0488_M9_misf_G5 [endoplasmic reticulum] → 8 Ubiquitin [cytoplasm] + PAS_chr4_0488_M9_misf_G6 [cytoplasm]

4750. PAS chr4 0488 M9 ERAD sec Dsk2p Rad23p Png1p Uba1p complex (PAS_chr4_0488_ERAD7A_sec_Dsk2p_Rad23p_Png1p_Uba1p_complex)
   PAS_chr4_0488_M9_misf_G6 [cytoplasm] → 2 N-Acetyl-D-glucosamine 1-phosphate [cytoplasm] + 7 D-Mannose [endoplasmic reticulum] + PAS_chr4_0488_misfolding [cytoplasm]

4751. PAS_chr4_0488_M8_COPII_common_ERGLA_Sec12p_Sar1p_Sec23p_Sec24p_Erv29p COPII formation (PAS_chr4_0488_COPII_ERGL_sec_Sec13p_Sec31p_Sec16p_Sed4p_Sec5p_Sec17p_complex)
   PAS_chr4_0488_M8_COP_coated [endoplasmic reticulum] → PAS_chr4_0488_M8_COP_coated [cytoplasm]

4752. PAS_chr4_0488_M8_COPII_common_ERGLA_Ypt1p_Uso1p_bug1p_Bet3p_Bet5p_Trs20p_Trs23p_Trs31p_Trs33p COPII fusion (PAS_chr4_0488_COPII_ERGL_sec_Ypt1p_Uso1p_bug1p_Bet3p_Bet5p_Trs20p_Trs23p_Trs31p_Trs33p_complex)
   H2O [cytoplasm] + GTP [cytoplasm] + PAS_chr4_0488_M8_COP_coated [cytoplasm] → H+ [cytoplasm] + Phosphate [cytoplasm] + GDP [cytoplasm] + PAS_chr4_0488_M8 [Golgi]

4753. PAS chr4 0488 M8 GNG G4 mature transportFromGolgiToOthercompartment (PAS_chr4_0488_transportFromGolgiToOthercompartment)
   PAS_chr4_0488_M8_GNG_G4_mature [Golgi] → PAS_chr4_0488_folding [mitochondrion]

4754. PIt5m_no_1_fwd_complex_formation
   PAS_chr4_0488_folding [mitochondrion] → PIt5m_no_1_fwd_complex [cytoplasm]

4755. PIt5m_no_1_rvs_complex_formation
   PAS_chr4_0488_folding [mitochondrion] → PIt5m_no_1_rvs_complex [cytoplasm]

4756. PAS_chr4_0508_Post_translation_PSTA_sec_BIP_NEFS_complex
   16 H2O [cytoplasm] + 16 ATP [cytoplasm] + PAS_chr4_0508_translocate_3 [cytoplasm] → 16 H+ [cytoplasm] + 16 Phosphate [cytoplasm] + 16 ADP [cytoplasm] + PAS_chr4_0508 [endoplasmic reticulum]

4757. PAS_chr4_0508_Signal peptidase (PAS_chr4_0508_Post_translation_TC_sec_SPC_complex)
   H2O [cytoplasm] + PAS_chr4_0508_translocate_3 [cytoplasm] → PAS_chr4_0508 [endoplasmic reticulum] + PAS_chr4_0508_sp [endoplasmic reticulum]

4758. PAS_chr4_0508_export sp to cytosol (PAS_chr4_0508_export_sp_to_c)
   PAS_chr4_0508_sp [endoplasmic reticulum] → PAS_chr4_0508_sp [cytoplasm]

4759. PAS_chr4_0508_M9_Survaliancecplx formation of misfoled protein_Yos9p_Hrd1p_Hrd3p (PAS_chr4_0508_ERADL_sec_Sbh1p_Sss1p_Ssh1p_Cdc48p_Ubx2p_Ufd1p_Npl4p_complex)
   8 Ubiquitin_for_Transfer [cytoplasm] + PAS_chr4_0508_M9_misf_G5 [endoplasmic reticulum] → 8 Ubiquitin [cytoplasm] + PAS_chr4_0508_M9_misf_G6 [cytoplasm]

4760. PAS chr4 0508 M9 ERAD sec Dsk2p Rad23p Png1p Uba1p complex (PAS_chr4_0508_ERAD7A_sec_Dsk2p_Rad23p_Png1p_Uba1p_complex)
   PAS_chr4_0508_M9_misf_G6 [cytoplasm] → 12 N-Acetyl-D-glucosamine 1-phosphate [cytoplasm] + 42 D-Mannose [endoplasmic reticulum] + PAS_chr4_0508_misfolding [cytoplasm]

4761. PAS_chr4_0508_M8_COPII_common_ERGLA_Sec12p_Sar1p_Sec23p_Sec24p_Erv29p COPII formation (PAS_chr4_0508_COPII_ERGL_sec_Sec13p_Sec31p_Sec16p_Sed4p_Sec5p_Sec17p_complex)
   PAS_chr4_0508_M8_COP_coated [endoplasmic reticulum] → PAS_chr4_0508_M8_COP_coated [cytoplasm]

4762. PAS_chr4_0508_M8_COPII_common_ERGLA_Ypt1p_Uso1p_bug1p_Bet3p_Bet5p_Trs20p_Trs23p_Trs31p_Trs33p COPII fusion (PAS_chr4_0508_COPII_ERGL_sec_Ypt1p_Uso1p_bug1p_Bet3p_Bet5p_Trs20p_Trs23p_Trs31p_Trs33p_complex)
   H2O [cytoplasm] + GTP [cytoplasm] + PAS_chr4_0508_M8_COP_coated [cytoplasm] → H+ [cytoplasm] + Phosphate [cytoplasm] + GDP [cytoplasm] + PAS_chr4_0508_M8 [Golgi]

4763. PAS chr4 0508 M8 GNG G4 mature LDSV Arf1p Sec3p Sec5p Sec6p Sec8p Sec10p Sec15p Exo70p Exo84p Sec4p Chc1p Clc1p (PAS_chr4_0508_LDSV_sec_Arf1p_Sec3p_Sec5p_Sec6p_Sec8p_Sec10p_Sec15p_Exo70p_Exo84p_Sec4p_Chc1p_Clc1p_complex)
   H2O [cytoplasm] + GTP [cytoplasm] + PAS_chr4_0508_M8_GNG_G4_mature [Golgi] → H+ [cytoplasm] + Phosphate [cytoplasm] + GDP [cytoplasm] + PAS_chr4_0508_folding [cell envelope]

4764. 16GS_no_1_fwd_complex_formation
   PAS_chr4_0508_folding [cell envelope] → 16GS_no_1_fwd_complex [cytoplasm]

4765. Importing PAS_chr4_0511 into m (PAS_chr4_0511_importing_m)
   PAS_chr4_0511_peptide [cytoplasm] → PAS_chr4_0511_peptide [mitochondrion]

4766. export PAS_chr4_0511 subunit from m (PAS_chr4_0511_subunit_export_m)
   PAS_chr4_0511_subunit [mitochondrion] → PAS_chr4_0511_subunit [cytoplasm]

4767. PAS_chr4_0514_Post_translation_PSTA_sec_BIP_NEFS_complex
   13 H2O [cytoplasm] + 13 ATP [cytoplasm] + PAS_chr4_0514_translocate_3 [cytoplasm] → 13 H+ [cytoplasm] + 13 Phosphate [cytoplasm] + 13 ADP [cytoplasm] + PAS_chr4_0514 [endoplasmic reticulum]

4768. PAS_chr4_0514_Signal peptidase (PAS_chr4_0514_Post_translation_TC_sec_SPC_complex)
   H2O [cytoplasm] + PAS_chr4_0514_translocate_3 [cytoplasm] → PAS_chr4_0514 [endoplasmic reticulum] + PAS_chr4_0514_sp [endoplasmic reticulum]

4769. PAS_chr4_0514_export sp to cytosol (PAS_chr4_0514_export_sp_to_c)
   PAS_chr4_0514_sp [endoplasmic reticulum] → PAS_chr4_0514_sp [cytoplasm]

4770. PAS_chr4_0514_M9_Survaliancecplx formation of misfoled protein_Yos9p_Hrd1p_Hrd3p (PAS_chr4_0514_ERADL_sec_Sbh1p_Sss1p_Ssh1p_Cdc48p_Ubx2p_Ufd1p_Npl4p_complex)
   8 Ubiquitin_for_Transfer [cytoplasm] + PAS_chr4_0514_M9_misf_G5 [endoplasmic reticulum] → 8 Ubiquitin [cytoplasm] + PAS_chr4_0514_M9_misf_G6 [cytoplasm]

4771. PAS chr4 0514 M9 ERAD sec Dsk2p Rad23p Png1p Uba1p complex (PAS_chr4_0514_ERAD7A_sec_Dsk2p_Rad23p_Png1p_Uba1p_complex)
   PAS_chr4_0514_M9_misf_G6 [cytoplasm] → 4 N-Acetyl-D-glucosamine 1-phosphate [cytoplasm] + 14 D-Mannose [endoplasmic reticulum] + PAS_chr4_0514_misfolding [cytoplasm]

4772. PAS_chr4_0514_M8_COPII_common_ERGLA_Sec12p_Sar1p_Sec23p_Sec24p_Erv29p COPII formation (PAS_chr4_0514_COPII_ERGL_sec_Sec13p_Sec31p_Sec16p_Sed4p_Sec5p_Sec17p_complex)
   PAS_chr4_0514_M8_COP_coated [endoplasmic reticulum] → PAS_chr4_0514_M8_COP_coated [cytoplasm]

4773. PAS_chr4_0514_M8_COPII_common_ERGLA_Ypt1p_Uso1p_bug1p_Bet3p_Bet5p_Trs20p_Trs23p_Trs31p_Trs33p COPII fusion (PAS_chr4_0514_COPII_ERGL_sec_Ypt1p_Uso1p_bug1p_Bet3p_Bet5p_Trs20p_Trs23p_Trs31p_Trs33p_complex)
   H2O [cytoplasm] + GTP [cytoplasm] + PAS_chr4_0514_M8_COP_coated [cytoplasm] → H+ [cytoplasm] + Phosphate [cytoplasm] + GDP [cytoplasm] + PAS_chr4_0514_M8 [Golgi]

4774. PAS chr4 0514 M8 GNG G4 mature LDSV Arf1p Sec3p Sec5p Sec6p Sec8p Sec10p Sec15p Exo70p Exo84p Sec4p Chc1p Clc1p (PAS_chr4_0514_LDSV_sec_Arf1p_Sec3p_Sec5p_Sec6p_Sec8p_Sec10p_Sec15p_Exo70p_Exo84p_Sec4p_Chc1p_Clc1p_complex)
   H2O [cytoplasm] + GTP [cytoplasm] + PAS_chr4_0514_M8_GNG_G4_mature [Golgi] → H+ [cytoplasm] + Phosphate [cytoplasm] + GDP [cytoplasm] + PAS_chr4_0514_folding [cell envelope]

4775. ADEt2_no_2_fwd_complex_formation
   PAS_chr4_0514_folding [cell envelope] → ADEt2_no_2_fwd_complex [cytoplasm]

4776. CSNt2_no_2_fwd_complex_formation
   PAS_chr4_0514_folding [cell envelope] → CSNt2_no_2_fwd_complex [cytoplasm]

4777. GUAt2r_no_2_fwd_complex_formation
   PAS_chr4_0514_folding [cell envelope] → GUAt2r_no_2_fwd_complex [cytoplasm]

4778. GUAt2r_no_2_rvs_complex_formation
   PAS_chr4_0514_folding [cell envelope] → GUAt2r_no_2_rvs_complex [cytoplasm]

4779. Importing PAS_chr4_0535 into m (PAS_chr4_0535_importing_m)
   PAS_chr4_0535_peptide [cytoplasm] → PAS_chr4_0535_peptide [mitochondrion]

4780. export PAS_chr4_0535 subunit from m (PAS_chr4_0535_subunit_export_m)
   PAS_chr4_0535_subunit [mitochondrion] → PAS_chr4_0535_subunit [cytoplasm]

4781. PAS_chr4_0544 Signal peptidase (PAS_chr4_0544_co_translation_TC_sec_SPC_complex)
   H2O [cytoplasm] + PAS_chr4_0544_translocate_3 [cytoplasm] → PAS_chr4_0544 [endoplasmic reticulum] + PAS_chr4_0544_sp [endoplasmic reticulum]

4782. PAS_chr4_0544_export sp to cytosol (PAS_chr4_0544_export_sp_to_c)
   PAS_chr4_0544_sp [endoplasmic reticulum] → PAS_chr4_0544_sp [cytoplasm]

4783. PAS chr4 0544 M9 ERADM sec Sbh1p Sss1p Ssh1p Cdc48p Ubx2p Ufd1p Npl4p complex (PAS_chr4_0544_ERADM_sec_Sbh1p_Sss1p_Ssh1p_Cdc48p_Ubx2p_Ufd1p_Npl4p_complex)
   8 Ubiquitin_for_Transfer [cytoplasm] + PAS_chr4_0544_M9_misf_G5 [endoplasmic reticulum] → 8 Ubiquitin [cytoplasm] + PAS_chr4_0544_M9_misf_G6 [cytoplasm]

4784. PAS chr4 0544 M9 ERAD sec Dsk2p Rad23p Png1p Uba1p complex (PAS_chr4_0544_ERAD7A_sec_Dsk2p_Rad23p_Png1p_Uba1p_complex)
   PAS_chr4_0544_M9_misf_G6 [cytoplasm] → 2 N-Acetyl-D-glucosamine 1-phosphate [cytoplasm] + 7 D-Mannose [endoplasmic reticulum] + PAS_chr4_0544_misfolding [cytoplasm]

4785. PAS_chr4_0544_M8_COPII_common_ERGLA_Sec12p_Sar1p_Sec23p_Sec24p_Erv29p COPII formation (PAS_chr4_0544_COPII_ERGL_sec_Sec13p_Sec31p_Sec16p_Sed4p_Sec5p_Sec17p_complex)
   PAS_chr4_0544_M8_COP_coated [endoplasmic reticulum] → PAS_chr4_0544_M8_COP_coated [cytoplasm]

4786. PAS_chr4_0544_M8_COPII_common_ERGLA_Ypt1p_Uso1p_bug1p_Bet3p_Bet5p_Trs20p_Trs23p_Trs31p_Trs33p COPII fusion (PAS_chr4_0544_COPII_ERGL_sec_Ypt1p_Uso1p_bug1p_Bet3p_Bet5p_Trs20p_Trs23p_Trs31p_Trs33p_complex)
   H2O [cytoplasm] + GTP [cytoplasm] + PAS_chr4_0544_M8_COP_coated [cytoplasm] → H+ [cytoplasm] + Phosphate [cytoplasm] + GDP [cytoplasm] + PAS_chr4_0544_M8 [Golgi]

4787. PAS chr4 0544 M8 GNG G4 mature GLER COPI formation Arf1p Gea2p Rer1p Erd2p Cop1p Sec26p Sec27p Sec21p Ret2p Sec28p Ret3p (PAS_chr4_0544_GLER_COPI_formation_sec_Arf1p_Gea2p_Rer1p_Erd2p_Cop1p_Sec26p_Sec27p_Sec21p_Ret2p_Sec28p_Ret3p_complex)
   2 H2O [cytoplasm] + 2 GTP [cytoplasm] + PAS_chr4_0544_M8_GNG_G4_mature [Golgi] → 2 H+ [cytoplasm] + 2 Phosphate [cytoplasm] + 2 GDP [cytoplasm] + PAS_chr4_0544_M8_GNG_G4_mature_COPI_G1 [cytoplasm]

4788. PAS chr4 0544 M8 GNG G4 mature GLER COPI uncoating and fission Rer1p Ret2p Cop1p Sec27p Sec21p Bet1p (PAS_chr4_0544_GLER_COPI_uncoating_and_fission_sec_Rer1p_Ret2p_Cop1p_Sec27p_Sec21p_Bet1p_complex)
   PAS_chr4_0544_M8_GNG_G4_mature_COPI_G1 [cytoplasm] → PAS_chr4_0544_mature [endoplasmic reticulum]

4789. PAS_chr4_0544_M8_GNG_G4_mature_GLER3_final demand (PAS_chr4_0544_GLER3_Final_demand)
   PAS_chr4_0544_mature [endoplasmic reticulum] → PAS_chr4_0544_folding [endoplasmic reticulum membrane]

4790. DOLPMT3_no_1_fwd_complex_formation
   PAS_chr4_0544_folding [endoplasmic reticulum membrane] → DOLPMT3_no_1_fwd_complex [cytoplasm]

4791. PAS_chr4_0579_Post_translation_PSTA_sec_BIP_NEFS_complex
   14 H2O [cytoplasm] + 14 ATP [cytoplasm] + PAS_chr4_0579_translocate_3 [cytoplasm] → 14 H+ [cytoplasm] + 14 Phosphate [cytoplasm] + 14 ADP [cytoplasm] + PAS_chr4_0579 [endoplasmic reticulum]

4792. PAS_chr4_0579_Signal peptidase (PAS_chr4_0579_Post_translation_TC_sec_SPC_complex)
   H2O [cytoplasm] + PAS_chr4_0579_translocate_3 [cytoplasm] → PAS_chr4_0579 [endoplasmic reticulum] + PAS_chr4_0579_sp [endoplasmic reticulum]

4793. PAS_chr4_0579_export sp to cytosol (PAS_chr4_0579_export_sp_to_c)
   PAS_chr4_0579_sp [endoplasmic reticulum] → PAS_chr4_0579_sp [cytoplasm]

4794. PAS_chr4_0579_M9_Survaliancecplx formation of misfoled protein_Yos9p_Hrd1p_Hrd3p (PAS_chr4_0579_ERADL_sec_Sbh1p_Sss1p_Ssh1p_Cdc48p_Ubx2p_Ufd1p_Npl4p_complex)
   8 Ubiquitin_for_Transfer [cytoplasm] + PAS_chr4_0579_M9_misf_G5 [endoplasmic reticulum] → 8 Ubiquitin [cytoplasm] + PAS_chr4_0579_M9_misf_G6 [cytoplasm]

4795. PAS chr4 0579 M9 ERAD sec Dsk2p Rad23p Png1p Uba1p complex (PAS_chr4_0579_ERAD7A_sec_Dsk2p_Rad23p_Png1p_Uba1p_complex)
   PAS_chr4_0579_M9_misf_G6 [cytoplasm] → 2 N-Acetyl-D-glucosamine 1-phosphate [cytoplasm] + 7 D-Mannose [endoplasmic reticulum] + PAS_chr4_0579_misfolding [cytoplasm]

4796. PAS_chr4_0579_M8_COPII_common_ERGLA_Sec12p_Sar1p_Sec23p_Sec24p_Erv29p COPII formation (PAS_chr4_0579_COPII_ERGL_sec_Sec13p_Sec31p_Sec16p_Sed4p_Sec5p_Sec17p_complex)
   PAS_chr4_0579_M8_COP_coated [endoplasmic reticulum] → PAS_chr4_0579_M8_COP_coated [cytoplasm]

4797. PAS_chr4_0579_M8_COPII_common_ERGLA_Ypt1p_Uso1p_Bet3p_Bet5p_Trs20p_Trs23p_Trs31p_Trs33p COPII fusion (PAS_chr4_0579_COPII_ERGL_sec_Ypt1p_Uso1p_Bet3p_Bet5p_Trs20p_Trs23p_Trs31p_Trs33p_complex)
   H2O [cytoplasm] + GTP [cytoplasm] + PAS_chr4_0579_M8_COP_coated [cytoplasm] → H+ [cytoplasm] + Phosphate [cytoplasm] + GDP [cytoplasm] + PAS_chr4_0579_M8 [Golgi]

4798. PAS chr4 0579 M8 GNG G4 mature GLER COPI formation Arf1p Gea2p Rer1p Erd2p Cop1p Sec26p Sec27p Sec21p Ret2p Sec28p Ret3p (PAS_chr4_0579_GLER_COPI_formation_sec_Arf1p_Gea2p_Rer1p_Erd2p_Cop1p_Sec26p_Sec27p_Sec21p_Ret2p_Sec28p_Ret3p_complex)
   2 H2O [cytoplasm] + 2 GTP [cytoplasm] + PAS_chr4_0579_M8_GNG_G4_mature [Golgi] → 2 H+ [cytoplasm] + 2 Phosphate [cytoplasm] + 2 GDP [cytoplasm] + PAS_chr4_0579_M8_GNG_G4_mature_COPI_G1 [cytoplasm]

4799. PAS chr4 0579 M8 GNG G4 mature GLER COPI uncoating and fission Rer1p Ret2p Cop1p Sec27p Sec21p Bet1p (PAS_chr4_0579_GLER_COPI_uncoating_and_fission_sec_Rer1p_Ret2p_Cop1p_Sec27p_Sec21p_Bet1p_complex)
   PAS_chr4_0579_M8_GNG_G4_mature_COPI_G1 [cytoplasm] → PAS_chr4_0579_mature [endoplasmic reticulum]

4800. Importing PAS_chr4_0580 into m (PAS_chr4_0580_importing_m)
   PAS_chr4_0580_peptide [cytoplasm] → PAS_chr4_0580_peptide [mitochondrion]

4801. export PAS_chr4_0580 subunit from m (PAS_chr4_0580_subunit_export_m)
   PAS_chr4_0580_subunit [mitochondrion] → PAS_chr4_0580_subunit [cytoplasm]

4802. Importing PAS_chr4_0587 into m (PAS_chr4_0587_importing_m)
   PAS_chr4_0587_peptide [cytoplasm] → PAS_chr4_0587_peptide [mitochondrion]

4803. export PAS_chr4_0587 subunit from m (PAS_chr4_0587_subunit_export_m)
   PAS_chr4_0587_subunit [mitochondrion] → PAS_chr4_0587_subunit [cytoplasm]

4804. Importing PAS_chr4_0592 into m (PAS_chr4_0592_importing_m)
   PAS_chr4_0592_peptide [cytoplasm] → PAS_chr4_0592_peptide [mitochondrion]

4805. export PAS_chr4_0592 subunit from m (PAS_chr4_0592_subunit_export_m)
   PAS_chr4_0592_subunit [mitochondrion] → PAS_chr4_0592_subunit [cytoplasm]

4806. PAS_chr4_0598_Post_translation_PSTA_sec_BIP_NEFS_complex
   14 H2O [cytoplasm] + 14 ATP [cytoplasm] + PAS_chr4_0598_translocate_3 [cytoplasm] → 14 H+ [cytoplasm] + 14 Phosphate [cytoplasm] + 14 ADP [cytoplasm] + PAS_chr4_0598 [endoplasmic reticulum]

4807. PAS_chr4_0598_Signal peptidase (PAS_chr4_0598_Post_translation_TC_sec_SPC_complex)
   H2O [cytoplasm] + PAS_chr4_0598_translocate_3 [cytoplasm] → PAS_chr4_0598 [endoplasmic reticulum] + PAS_chr4_0598_sp [endoplasmic reticulum]

4808. PAS_chr4_0598_export sp to cytosol (PAS_chr4_0598_export_sp_to_c)
   PAS_chr4_0598_sp [endoplasmic reticulum] → PAS_chr4_0598_sp [cytoplasm]

4809. PAS_chr4_0598_Survaliancecplx formation of misfoled protein_Yos9p_Hrd1p_Hrd3p (PAS_chr4_0598_ERADL_sec_Sbh1p_Sss1p_Ssh1p_Cdc48p_Ubx2p_Ufd1p_Npl4p_complex)
   8 Ubiquitin_for_Transfer [cytoplasm] + PAS_chr4_0598_misf_G5 [endoplasmic reticulum] → 8 Ubiquitin [cytoplasm] + PAS_chr4_0598_misf_G6 [cytoplasm]

4810. PAS_chr4_0598_COPII_common_ERGLA_Sec12p_Sar1p_Sec23p_Sec24p_Erv29p COPII formation (PAS_chr4_0598_COPII_ERGL_sec_Sec13p_Sec31p_Sec16p_Sed4p_Sec5p_Sec17p_complex)
   PAS_chr4_0598_COP_coated [endoplasmic reticulum] → PAS_chr4_0598_COP_coated [cytoplasm]

4811. PAS_chr4_0598_COPII_common_ERGLA_Ypt1p_Uso1p_Bet3p_Bet5p_Trs20p_Trs23p_Trs31p_Trs33p COPII fusion (PAS_chr4_0598_COPII_ERGL_sec_Ypt1p_Uso1p_Bet3p_Bet5p_Trs20p_Trs23p_Trs31p_Trs33p_complex)
   H2O [cytoplasm] + GTP [cytoplasm] + PAS_chr4_0598_COP_coated [cytoplasm] → H+ [cytoplasm] + Phosphate [cytoplasm] + GDP [cytoplasm] + PAS_chr4_0598 [Golgi]

4812. PAS chr4 0598 mature GLER COPI formation Arf1p Gea2p Rer1p Erd2p Cop1p Sec26p Sec27p Sec21p Ret2p Sec28p Ret3p (PAS_chr4_0598_GLER_COPI_formation_sec_Arf1p_Gea2p_Rer1p_Erd2p_Cop1p_Sec26p_Sec27p_Sec21p_Ret2p_Sec28p_Ret3p_complex)
   2 H2O [cytoplasm] + 2 GTP [cytoplasm] + PAS_chr4_0598_mature [Golgi] → 2 H+ [cytoplasm] + 2 Phosphate [cytoplasm] + 2 GDP [cytoplasm] + PAS_chr4_0598_mature_COPI_G1 [cytoplasm]

4813. PAS chr4 0598 mature GLER COPI uncoating and fission Rer1p Ret2p Cop1p Sec27p Sec21p Bet1p (PAS_chr4_0598_GLER_COPI_uncoating_and_fission_sec_Rer1p_Ret2p_Cop1p_Sec27p_Sec21p_Bet1p_complex)
   PAS_chr4_0598_mature_COPI_G1 [cytoplasm] → PAS_chr4_0598_mature [endoplasmic reticulum]

4814. PAS_chr4_0610_Post_translation_PSTA_sec_BIP_NEFS_complex
   8 H2O [cytoplasm] + 8 ATP [cytoplasm] + PAS_chr4_0610_translocate_3 [cytoplasm] → 8 H+ [cytoplasm] + 8 Phosphate [cytoplasm] + 8 ADP [cytoplasm] + PAS_chr4_0610 [endoplasmic reticulum]

4815. PAS_chr4_0610_Signal peptidase (PAS_chr4_0610_Post_translation_TC_sec_SPC_complex)
   H2O [cytoplasm] + PAS_chr4_0610_translocate_3 [cytoplasm] → PAS_chr4_0610 [endoplasmic reticulum] + PAS_chr4_0610_sp [endoplasmic reticulum]

4816. PAS_chr4_0610_export sp to cytosol (PAS_chr4_0610_export_sp_to_c)
   PAS_chr4_0610_sp [endoplasmic reticulum] → PAS_chr4_0610_sp [cytoplasm]

4817. PAS chr4 0610 GPI G6 ERADM sec Sbh1p Sss1p Ssh1p Cdc48p Ubx2p Ufd1p Npl4p complex (PAS_chr4_0610_ERADM_sec_Sbh1p_Sss1p_Ssh1p_Cdc48p_Ubx2p_Ufd1p_Npl4p_complex)
   8 Ubiquitin_for_Transfer [cytoplasm] + PAS_chr4_0610_GPI_G6_misf_G5 [endoplasmic reticulum] → 8 Ubiquitin [cytoplasm] + PAS_chr4_0610_GPI_G6_misf_G6 [cytoplasm]

4818. PAS_chr4_0610_GPI_G6_COPII_GPI_ERGLB_Sec13p_Sec31p_Sec16p_Sed4p_Sec5p_Sec17p COPII formation (PAS_chr4_0610_COPII_ERGL_sec_Sec13p_Sec31p_Sec16p_Sed4p_Sec5p_Sec17p_complex)
   PAS_chr4_0610_GPI_G6_GPI_G1_COP [endoplasmic reticulum] → PAS_chr4_0610_GPI_G6_GPI_G2_COP [cytoplasm]

4819. PAS_chr4_0610_GPI_G6_COPII_GPI_ERGLB_Ypt1p_Uso1p_Bet3p_Bet5p_Trs20p_Trs23p_Trs31p_Trs33p_complex COPII fusion (PAS_chr4_0610_COPII_ERGL_sec_Ypt1p_Uso1p_Bet3p_Bet5p_Trs20p_Trs23p_Trs31p_Trs33p_complex)
   H2O [cytoplasm] + GTP [cytoplasm] + PAS_chr4_0610_GPI_G6_GPI_G2_COP [cytoplasm] → H+ [cytoplasm] + Phosphate [cytoplasm] + GDP [cytoplasm] + PAS_chr4_0610_GPI_G6 [Golgi]

4820. PAS chr4 0610 GPI G6 mature GLER COPI formation Arf1p Gea2p Rer1p Erd2p Cop1p Sec26p Sec27p Sec21p Ret2p Sec28p Ret3p (PAS_chr4_0610_GLER_COPI_formation_sec_Arf1p_Gea2p_Rer1p_Erd2p_Cop1p_Sec26p_Sec27p_Sec21p_Ret2p_Sec28p_Ret3p_complex)
   2 H2O [cytoplasm] + 2 GTP [cytoplasm] + PAS_chr4_0610_GPI_G6_mature [Golgi] → 2 H+ [cytoplasm] + 2 Phosphate [cytoplasm] + 2 GDP [cytoplasm] + PAS_chr4_0610_GPI_G6_mature_COPI_G1 [cytoplasm]

4821. PAS chr4 0610 GPI G6 mature GLER COPI uncoating and fission Rer1p Ret2p Cop1p Sec27p Sec21p Bet1p (PAS_chr4_0610_GLER_COPI_uncoating_and_fission_sec_Rer1p_Ret2p_Cop1p_Sec27p_Sec21p_Bet1p_complex)
   PAS_chr4_0610_GPI_G6_mature_COPI_G1 [cytoplasm] → PAS_chr4_0610_mature [endoplasmic reticulum]

4822. PAS_chr4_0610_GPI_G6_mature_GLER3_final demand (PAS_chr4_0610_GLER3_Final_demand)
   PAS_chr4_0610_mature [endoplasmic reticulum] → PAS_chr4_0610_folding [endoplasmic reticulum membrane]

4823. PAS_chr4_0621_Post_translation_PSTA_sec_BIP_NEFS_complex
   20 H2O [cytoplasm] + 20 ATP [cytoplasm] + PAS_chr4_0621_translocate_3 [cytoplasm] → 20 H+ [cytoplasm] + 20 Phosphate [cytoplasm] + 20 ADP [cytoplasm] + PAS_chr4_0621 [endoplasmic reticulum]

4824. PAS_chr4_0621_Signal peptidase (PAS_chr4_0621_Post_translation_TC_sec_SPC_complex)
   H2O [cytoplasm] + PAS_chr4_0621_translocate_3 [cytoplasm] → PAS_chr4_0621 [endoplasmic reticulum] + PAS_chr4_0621_sp [endoplasmic reticulum]

4825. PAS_chr4_0621_export sp to cytosol (PAS_chr4_0621_export_sp_to_c)
   PAS_chr4_0621_sp [endoplasmic reticulum] → PAS_chr4_0621_sp [cytoplasm]

4826. PAS_chr4_0621_M9_Survaliancecplx formation of misfoled protein_Yos9p_Hrd1p_Hrd3p (PAS_chr4_0621_ERADL_sec_Sbh1p_Sss1p_Ssh1p_Cdc48p_Ubx2p_Ufd1p_Npl4p_complex)
   8 Ubiquitin_for_Transfer [cytoplasm] + PAS_chr4_0621_M9_misf_G5 [endoplasmic reticulum] → 8 Ubiquitin [cytoplasm] + PAS_chr4_0621_M9_misf_G6 [cytoplasm]

4827. PAS chr4 0621 M9 ERAD sec Dsk2p Rad23p Png1p Uba1p complex (PAS_chr4_0621_ERAD7A_sec_Dsk2p_Rad23p_Png1p_Uba1p_complex)
   PAS_chr4_0621_M9_misf_G6 [cytoplasm] → 6 N-Acetyl-D-glucosamine 1-phosphate [cytoplasm] + 21 D-Mannose [endoplasmic reticulum] + PAS_chr4_0621_misfolding [cytoplasm]

4828. PAS_chr4_0621_M8_COPII_common_ERGLA_Sec12p_Sar1p_Sec23p_Sec24p_Erv29p COPII formation (PAS_chr4_0621_COPII_ERGL_sec_Sec13p_Sec31p_Sec16p_Sed4p_Sec5p_Sec17p_complex)
   PAS_chr4_0621_M8_COP_coated [endoplasmic reticulum] → PAS_chr4_0621_M8_COP_coated [cytoplasm]

4829. PAS_chr4_0621_M8_COPII_common_ERGLA_Ypt1p_Uso1p_Bet3p_Bet5p_Trs20p_Trs23p_Trs31p_Trs33p COPII fusion (PAS_chr4_0621_COPII_ERGL_sec_Ypt1p_Uso1p_Bet3p_Bet5p_Trs20p_Trs23p_Trs31p_Trs33p_complex)
   H2O [cytoplasm] + GTP [cytoplasm] + PAS_chr4_0621_M8_COP_coated [cytoplasm] → H+ [cytoplasm] + Phosphate [cytoplasm] + GDP [cytoplasm] + PAS_chr4_0621_M8 [Golgi]

4830. PAS chr4 0621 M8 GNG G4 mature HDSVI Arf1p Pep12p Swa2p Chc1p Clc1p Apl4p Apl2p Apm1p Aps1p (PAS_chr4_0621_HDSVI_sec_Arf1p_Pep12p_Swa2p_Chc1p_Clc1p_Apl4p_Apl2p_Apm1p_Aps1p_complex)
   H2O [cytoplasm] + GTP [cytoplasm] + PAS_chr4_0621_M8_GNG_G4_mature [Golgi] → H+ [cytoplasm] + Phosphate [cytoplasm] + GDP [cytoplasm] + PAS_chr4_0621_M8_GNG_G4_mature [cell envelope]

4831. PAS chr4 0621 M8 GNG G4 mature HDSVII Vps1p Chc1p Clc1p (PAS_chr4_0621_HDSVII_sec_Vps1p_Chc1p_Clc1p_complex)
   H2O [cytoplasm] + GTP [cytoplasm] + PAS_chr4_0621_M8_GNG_G4_mature [cell envelope] → H+ [cytoplasm] + Phosphate [cytoplasm] + GDP [cytoplasm] + PAS_chr4_0621_folding [extracellular]

4832. MAOX_no_2_fwd_complex_formation
   PAS_chr4_0621_folding [extracellular] → MAOX_no_2_fwd_complex [cytoplasm]

4833. 13DAMPPO_no_2_fwd_complex_formation
   PAS_chr4_0621_folding [extracellular] → 13DAMPPO_no_2_fwd_complex [cytoplasm]

4834. PAOX_no_2_fwd_complex_formation
   PAS_chr4_0621_folding [extracellular] → PAOX_no_2_fwd_complex [cytoplasm]

4835. Importing PAS_chr4_0645 into m (PAS_chr4_0645_importing_m)
   PAS_chr4_0645_peptide [cytoplasm] → PAS_chr4_0645_peptide [mitochondrion]

4836. export PAS_chr4_0645 subunit from m (PAS_chr4_0645_subunit_export_m)
   PAS_chr4_0645_subunit [mitochondrion] → PAS_chr4_0645_subunit [cytoplasm]

4837. PAS_chr4_0652_Post_translation_PSTA_sec_BIP_NEFS_complex
   6 H2O [cytoplasm] + 6 ATP [cytoplasm] + PAS_chr4_0652_translocate_3 [cytoplasm] → 6 H+ [cytoplasm] + 6 Phosphate [cytoplasm] + 6 ADP [cytoplasm] + PAS_chr4_0652 [endoplasmic reticulum]

4838. PAS_chr4_0652_Signal peptidase (PAS_chr4_0652_Post_translation_TC_sec_SPC_complex)
   H2O [cytoplasm] + PAS_chr4_0652_translocate_3 [cytoplasm] → PAS_chr4_0652 [endoplasmic reticulum] + PAS_chr4_0652_sp [endoplasmic reticulum]

4839. PAS_chr4_0652_export sp to cytosol (PAS_chr4_0652_export_sp_to_c)
   PAS_chr4_0652_sp [endoplasmic reticulum] → PAS_chr4_0652_sp [cytoplasm]

4840. PAS chr4 0652 OG M1 M9 ERADM sec Sbh1p Sss1p Ssh1p Cdc48p Ubx2p Ufd1p Npl4p complex (PAS_chr4_0652_ERADM_sec_Sbh1p_Sss1p_Ssh1p_Cdc48p_Ubx2p_Ufd1p_Npl4p_complex)
   8 Ubiquitin_for_Transfer [cytoplasm] + PAS_chr4_0652_OG_M1_M9_misf_G5 [endoplasmic reticulum] → 8 Ubiquitin [cytoplasm] + PAS_chr4_0652_OG_M1_M9_misf_G6 [cytoplasm]

4841. PAS chr4 0652 OG M1 M9 ERAD sec Dsk2p Rad23p Png1p Uba1p complex (PAS_chr4_0652_ERAD7A_sec_Dsk2p_Rad23p_Png1p_Uba1p_complex)
   PAS_chr4_0652_OG_M1_M9_misf_G6 [cytoplasm] → 2 N-Acetyl-D-glucosamine 1-phosphate [cytoplasm] + 8 D-Mannose [endoplasmic reticulum] + PAS_chr4_0652_misfolding [cytoplasm]

4842. PAS_chr4_0652_OG_M1_M8_COPII_common_ERGLA_Sec12p_Sar1p_Sec23p_Sec24p_Erv29p COPII formation (PAS_chr4_0652_COPII_ERGL_sec_Sec13p_Sec31p_Sec16p_Sed4p_Sec5p_Sec17p_complex)
   PAS_chr4_0652_OG_M1_M8_COP_coated [endoplasmic reticulum] → PAS_chr4_0652_OG_M1_M8_COP_coated [cytoplasm]

4843. PAS_chr4_0652_OG_M1_M8_COPII_common_ERGLA_Ypt1p_Uso1p_bug1p_Bet3p_Bet5p_Trs20p_Trs23p_Trs31p_Trs33p COPII fusion (PAS_chr4_0652_COPII_ERGL_sec_Ypt1p_Uso1p_bug1p_Bet3p_Bet5p_Trs20p_Trs23p_Trs31p_Trs33p_complex)
   H2O [cytoplasm] + GTP [cytoplasm] + PAS_chr4_0652_OG_M1_M8_COP_coated [cytoplasm] → H+ [cytoplasm] + Phosphate [cytoplasm] + GDP [cytoplasm] + PAS_chr4_0652_OG_M1_M8 [Golgi]

4844. PAS chr4 0652 OG M1 M8 GNG G4 GOG G1 mature GLER COPI formation Arf1p Gea2p Rer1p Erd2p Cop1p Sec26p Sec27p Sec21p Ret2p Sec28p Ret3p (PAS_chr4_0652_GLER_COPI_formation_sec_Arf1p_Gea2p_Rer1p_Erd2p_Cop1p_Sec26p_Sec27p_Sec21p_Ret2p_Sec28p_Ret3p_complex)
   2 H2O [cytoplasm] + 2 GTP [cytoplasm] + PAS_chr4_0652_OG_M1_M8_GNG_G4_GOG_G1_mature [Golgi] → 2 H+ [cytoplasm] + 2 Phosphate [cytoplasm] + 2 GDP [cytoplasm] + PAS_chr4_0652_OG_M1_M8_GNG_G4_GOG_G1_mature_COPI_G1 [cytoplasm]

4845. PAS chr4 0652 OG M1 M8 GNG G4 GOG G1 mature GLER COPI uncoating and fission Rer1p Ret2p Cop1p Sec27p Sec21p Bet1p (PAS_chr4_0652_GLER_COPI_uncoating_and_fission_sec_Rer1p_Ret2p_Cop1p_Sec27p_Sec21p_Bet1p_complex)
   PAS_chr4_0652_OG_M1_M8_GNG_G4_GOG_G1_mature_COPI_G1 [cytoplasm] → PAS_chr4_0652_mature [endoplasmic reticulum]

4846. PAS_chr4_0652_OG_M1_M8_GNG_G4_GOG_G1_mature_GLER3_final demand (PAS_chr4_0652_GLER3_Final_demand)
   PAS_chr4_0652_mature [endoplasmic reticulum] → PAS_chr4_0652_folding [endoplasmic reticulum membrane]

4847. H6ET3er_no_2_fwd_complex_formation
   PAS_chr4_0652_folding [endoplasmic reticulum membrane] → H6ET3er_no_2_fwd_complex [cytoplasm]

4848. PAS_chr4_0662_Post_translation_PSTA_sec_BIP_NEFS_complex
   32 H2O [cytoplasm] + 32 ATP [cytoplasm] + PAS_chr4_0662_translocate_3 [cytoplasm] → 32 H+ [cytoplasm] + 32 Phosphate [cytoplasm] + 32 ADP [cytoplasm] + PAS_chr4_0662 [endoplasmic reticulum]

4849. PAS_chr4_0662_Signal peptidase (PAS_chr4_0662_Post_translation_TC_sec_SPC_complex)
   H2O [cytoplasm] + PAS_chr4_0662_translocate_3 [cytoplasm] → PAS_chr4_0662 [endoplasmic reticulum] + PAS_chr4_0662_sp [endoplasmic reticulum]

4850. PAS_chr4_0662_export sp to cytosol (PAS_chr4_0662_export_sp_to_c)
   PAS_chr4_0662_sp [endoplasmic reticulum] → PAS_chr4_0662_sp [cytoplasm]

4851. PAS_chr4_0662_OG_M1_M9_Survaliancecplx formation of misfoled protein_Yos9p_Hrd1p_Hrd3p (PAS_chr4_0662_ERADL_sec_Sbh1p_Sss1p_Ssh1p_Cdc48p_Ubx2p_Ufd1p_Npl4p_complex)
   8 Ubiquitin_for_Transfer [cytoplasm] + PAS_chr4_0662_OG_M1_M9_misf_G5 [endoplasmic reticulum] → 8 Ubiquitin [cytoplasm] + PAS_chr4_0662_OG_M1_M9_misf_G6 [cytoplasm]

4852. PAS chr4 0662 OG M1 M9 ERAD sec Dsk2p Rad23p Png1p Uba1p complex (PAS_chr4_0662_ERAD7A_sec_Dsk2p_Rad23p_Png1p_Uba1p_complex)
   PAS_chr4_0662_OG_M1_M9_misf_G6 [cytoplasm] → 2 N-Acetyl-D-glucosamine 1-phosphate [cytoplasm] + 8 D-Mannose [endoplasmic reticulum] + PAS_chr4_0662_misfolding [cytoplasm]

4853. PAS_chr4_0662_OG_M1_M8_COPII_common_ERGLA_Sec12p_Sar1p_Sec23p_Sec24p_Erv29p COPII formation (PAS_chr4_0662_COPII_ERGL_sec_Sec13p_Sec31p_Sec16p_Sed4p_Sec5p_Sec17p_complex)
   PAS_chr4_0662_OG_M1_M8_COP_coated [endoplasmic reticulum] → PAS_chr4_0662_OG_M1_M8_COP_coated [cytoplasm]

4854. PAS_chr4_0662_OG_M1_M8_COPII_common_ERGLA_Ypt1p_Uso1p_bug1p_Bet3p_Bet5p_Trs20p_Trs23p_Trs31p_Trs33p COPII fusion (PAS_chr4_0662_COPII_ERGL_sec_Ypt1p_Uso1p_bug1p_Bet3p_Bet5p_Trs20p_Trs23p_Trs31p_Trs33p_complex)
   H2O [cytoplasm] + GTP [cytoplasm] + PAS_chr4_0662_OG_M1_M8_COP_coated [cytoplasm] → H+ [cytoplasm] + Phosphate [cytoplasm] + GDP [cytoplasm] + PAS_chr4_0662_OG_M1_M8 [Golgi]

4855. PAS chr4 0662 OG M1 M8 GNG G4 GOG G1 mature LDSV Arf1p Sec3p Sec5p Sec6p Sec8p Sec10p Sec15p Exo70p Exo84p Sec4p Chc1p Clc1p (PAS_chr4_0662_LDSV_sec_Arf1p_Sec3p_Sec5p_Sec6p_Sec8p_Sec10p_Sec15p_Exo70p_Exo84p_Sec4p_Chc1p_Clc1p_complex)
   H2O [cytoplasm] + GTP [cytoplasm] + PAS_chr4_0662_OG_M1_M8_GNG_G4_GOG_G1_mature [Golgi] → H+ [cytoplasm] + Phosphate [cytoplasm] + GDP [cytoplasm] + PAS_chr4_0662_folding [cell envelope]

4856. NTP1g_no_2_fwd_complex_formation
   PAS_chr4_0662_folding [cell envelope] → NTP1g_no_2_fwd_complex [cytoplasm]

4857. Importing PAS_chr4_0674 into vm (PAS_chr4_0674_importing_vm)
   PAS_chr4_0674_peptide [cytoplasm] → PAS_chr4_0674_peptide [vacuolar membrane]

4858. export PAS_chr4_0674 subunit from vm (PAS_chr4_0674_subunit_export_vm)
   PAS_chr4_0674_subunit [vacuolar membrane] → PAS_chr4_0674_subunit [cytoplasm]

4859. Importing PAS_chr4_0688 into m (PAS_chr4_0688_importing_m)
   PAS_chr4_0688_peptide [cytoplasm] → PAS_chr4_0688_peptide [mitochondrion]

4860. export PAS_chr4_0688 subunit from m (PAS_chr4_0688_subunit_export_m)
   PAS_chr4_0688_subunit [mitochondrion] → PAS_chr4_0688_subunit [cytoplasm]

4861. Importing PAS_chr4_0691 into m (PAS_chr4_0691_importing_m)
   PAS_chr4_0691_peptide [cytoplasm] → PAS_chr4_0691_peptide [mitochondrion]

4862. export PAS_chr4_0691 subunit from m (PAS_chr4_0691_subunit_export_m)
   PAS_chr4_0691_subunit [mitochondrion] → PAS_chr4_0691_subunit [cytoplasm]

4863. PAS_chr4_0692 Signal peptidase (PAS_chr4_0692_co_translation_TC_sec_SPC_complex)
   H2O [cytoplasm] + PAS_chr4_0692_translocate_3 [cytoplasm] → PAS_chr4_0692 [endoplasmic reticulum] + PAS_chr4_0692_sp [endoplasmic reticulum]

4864. PAS_chr4_0692_export sp to cytosol (PAS_chr4_0692_export_sp_to_c)
   PAS_chr4_0692_sp [endoplasmic reticulum] → PAS_chr4_0692_sp [cytoplasm]

4865. PAS_chr4_0692_M9_Survaliancecplx formation of misfoled protein_Yos9p_Hrd1p_Hrd3p (PAS_chr4_0692_ERADL_sec_Sbh1p_Sss1p_Ssh1p_Cdc48p_Ubx2p_Ufd1p_Npl4p_complex)
   8 Ubiquitin_for_Transfer [cytoplasm] + PAS_chr4_0692_M9_misf_G5 [endoplasmic reticulum] → 8 Ubiquitin [cytoplasm] + PAS_chr4_0692_M9_misf_G6 [cytoplasm]

4866. PAS chr4 0692 M9 ERAD sec Dsk2p Rad23p Png1p Uba1p complex (PAS_chr4_0692_ERAD7A_sec_Dsk2p_Rad23p_Png1p_Uba1p_complex)
   PAS_chr4_0692_M9_misf_G6 [cytoplasm] → 4 N-Acetyl-D-glucosamine 1-phosphate [cytoplasm] + 14 D-Mannose [endoplasmic reticulum] + PAS_chr4_0692_misfolding [cytoplasm]

4867. PAS_chr4_0692_M8_COPII_common_ERGLA_Sec12p_Sar1p_Sec23p_Sec24p_Erv29p COPII formation (PAS_chr4_0692_COPII_ERGL_sec_Sec13p_Sec31p_Sec16p_Sed4p_Sec5p_Sec17p_complex)
   PAS_chr4_0692_M8_COP_coated [endoplasmic reticulum] → PAS_chr4_0692_M8_COP_coated [cytoplasm]

4868. PAS_chr4_0692_M8_COPII_common_ERGLA_Ypt1p_Uso1p_bug1p_Bet3p_Bet5p_Trs20p_Trs23p_Trs31p_Trs33p COPII fusion (PAS_chr4_0692_COPII_ERGL_sec_Ypt1p_Uso1p_bug1p_Bet3p_Bet5p_Trs20p_Trs23p_Trs31p_Trs33p_complex)
   H2O [cytoplasm] + GTP [cytoplasm] + PAS_chr4_0692_M8_COP_coated [cytoplasm] → H+ [cytoplasm] + Phosphate [cytoplasm] + GDP [cytoplasm] + PAS_chr4_0692_M8 [Golgi]

4869. PAS chr4 0692 M8 GNG G4 mature LDSV Arf1p Sec3p Sec5p Sec6p Sec8p Sec10p Sec15p Exo70p Exo84p Sec4p Chc1p Clc1p (PAS_chr4_0692_LDSV_sec_Arf1p_Sec3p_Sec5p_Sec6p_Sec8p_Sec10p_Sec15p_Exo70p_Exo84p_Sec4p_Chc1p_Clc1p_complex)
   H2O [cytoplasm] + GTP [cytoplasm] + PAS_chr4_0692_M8_GNG_G4_mature [Golgi] → H+ [cytoplasm] + Phosphate [cytoplasm] + GDP [cytoplasm] + PAS_chr4_0692_folding [cell envelope]

4870. 13BGHe_no_2_fwd_complex_formation
   PAS_chr4_0692_folding [cell envelope] → 13BGHe_no_2_fwd_complex [cytoplasm]

4871. 13BGH_no_3_fwd_complex_formation
   PAS_chr4_0692_folding [cell envelope] → 13BGH_no_3_fwd_complex [cytoplasm]

4872. Importing PAS_chr4_0697 into n (PAS_chr4_0697_importing_n)
   PAS_chr4_0697_peptide [cytoplasm] → PAS_chr4_0697_peptide [nucleus]

4873. export PAS_chr4_0697 subunit from n (PAS_chr4_0697_subunit_export_n)
   PAS_chr4_0697_subunit [nucleus] → PAS_chr4_0697_subunit [cytoplasm]

4874. Importing PAS_chr4_0705 into m (PAS_chr4_0705_importing_m)
   PAS_chr4_0705_peptide [cytoplasm] → PAS_chr4_0705_peptide [mitochondrion]

4875. export PAS_chr4_0705 subunit from m (PAS_chr4_0705_subunit_export_m)
   PAS_chr4_0705_subunit [mitochondrion] → PAS_chr4_0705_subunit [cytoplasm]

4876. PAS_chr4_0712_Post_translation_PSTA_sec_BIP_NEFS_complex
   12 H2O [cytoplasm] + 12 ATP [cytoplasm] + PAS_chr4_0712_translocate_3 [cytoplasm] → 12 H+ [cytoplasm] + 12 Phosphate [cytoplasm] + 12 ADP [cytoplasm] + PAS_chr4_0712 [endoplasmic reticulum]

4877. PAS_chr4_0712_Signal peptidase (PAS_chr4_0712_Post_translation_TC_sec_SPC_complex)
   H2O [cytoplasm] + PAS_chr4_0712_translocate_3 [cytoplasm] → PAS_chr4_0712 [endoplasmic reticulum] + PAS_chr4_0712_sp [endoplasmic reticulum]

4878. PAS_chr4_0712_export sp to cytosol (PAS_chr4_0712_export_sp_to_c)
   PAS_chr4_0712_sp [endoplasmic reticulum] → PAS_chr4_0712_sp [cytoplasm]

4879. PAS chr4 0712 OG M1 ERADM sec Sbh1p Sss1p Ssh1p Cdc48p Ubx2p Ufd1p Npl4p complex (PAS_chr4_0712_ERADM_sec_Sbh1p_Sss1p_Ssh1p_Cdc48p_Ubx2p_Ufd1p_Npl4p_complex)
   8 Ubiquitin_for_Transfer [cytoplasm] + PAS_chr4_0712_OG_M1_misf_G5 [endoplasmic reticulum] → 8 Ubiquitin [cytoplasm] + PAS_chr4_0712_OG_M1_misf_G6 [cytoplasm]

4880. PAS chr4 0712 OG M1 ERAD sec Dsk2p Rad23p Png1p Uba1p complex (PAS_chr4_0712_ERAD7B_sec_Dsk2p_Rad23p_Png1p_Uba1p_complex)
   PAS_chr4_0712_OG_M1_misf_G6 [cytoplasm] → 2 D-Mannose [endoplasmic reticulum] + PAS_chr4_0712_misfolding [cytoplasm]

4881. PAS_chr4_0712_OG_M1_COPII_common_ERGLA_Sec12p_Sar1p_Sec23p_Sec24p_Erv29p COPII formation (PAS_chr4_0712_COPII_ERGL_sec_Sec13p_Sec31p_Sec16p_Sed4p_Sec5p_Sec17p_complex)
   PAS_chr4_0712_OG_M1_COP_coated [endoplasmic reticulum] → PAS_chr4_0712_OG_M1_COP_coated [cytoplasm]

4882. PAS_chr4_0712_OG_M1_COPII_common_ERGLA_Ypt1p_Uso1p_bug1p_Bet3p_Bet5p_Trs20p_Trs23p_Trs31p_Trs33p COPII fusion (PAS_chr4_0712_COPII_ERGL_sec_Ypt1p_Uso1p_bug1p_Bet3p_Bet5p_Trs20p_Trs23p_Trs31p_Trs33p_complex)
   H2O [cytoplasm] + GTP [cytoplasm] + PAS_chr4_0712_OG_M1_COP_coated [cytoplasm] → H+ [cytoplasm] + Phosphate [cytoplasm] + GDP [cytoplasm] + PAS_chr4_0712_OG_M1 [Golgi]

4883. PAS chr4 0712 OG M1 GOG G1 mature GLER COPI formation Arf1p Gea2p Rer1p Erd2p Cop1p Sec26p Sec27p Sec21p Ret2p Sec28p Ret3p (PAS_chr4_0712_GLER_COPI_formation_sec_Arf1p_Gea2p_Rer1p_Erd2p_Cop1p_Sec26p_Sec27p_Sec21p_Ret2p_Sec28p_Ret3p_complex)
   2 H2O [cytoplasm] + 2 GTP [cytoplasm] + PAS_chr4_0712_OG_M1_GOG_G1_mature [Golgi] → 2 H+ [cytoplasm] + 2 Phosphate [cytoplasm] + 2 GDP [cytoplasm] + PAS_chr4_0712_OG_M1_GOG_G1_mature_COPI_G1 [cytoplasm]

4884. PAS chr4 0712 OG M1 GOG G1 mature GLER COPI uncoating and fission Rer1p Ret2p Cop1p Sec27p Sec21p Bet1p (PAS_chr4_0712_GLER_COPI_uncoating_and_fission_sec_Rer1p_Ret2p_Cop1p_Sec27p_Sec21p_Bet1p_complex)
   PAS_chr4_0712_OG_M1_GOG_G1_mature_COPI_G1 [cytoplasm] → PAS_chr4_0712_mature [endoplasmic reticulum]

4885. PAS_chr4_0712_OG_M1_GOG_G1_mature_GLER3_final demand (PAS_chr4_0712_GLER3_Final_demand)
   PAS_chr4_0712_mature [endoplasmic reticulum] → PAS_chr4_0712_folding [endoplasmic reticulum membrane]

4886. DOLPMT1_no_1_fwd_complex_formation
   PAS_chr4_0712_folding [endoplasmic reticulum membrane] → DOLPMT1_no_1_fwd_complex [cytoplasm]

4887. PAS_chr4_0732_Post_translation_PSTA_sec_BIP_NEFS_complex
   29 H2O [cytoplasm] + 29 ATP [cytoplasm] + PAS_chr4_0732_translocate_3 [cytoplasm] → 29 H+ [cytoplasm] + 29 Phosphate [cytoplasm] + 29 ADP [cytoplasm] + PAS_chr4_0732 [endoplasmic reticulum]

4888. PAS_chr4_0732_Signal peptidase (PAS_chr4_0732_Post_translation_TC_sec_SPC_complex)
   H2O [cytoplasm] + PAS_chr4_0732_translocate_3 [cytoplasm] → PAS_chr4_0732 [endoplasmic reticulum] + PAS_chr4_0732_sp [endoplasmic reticulum]

4889. PAS_chr4_0732_export sp to cytosol (PAS_chr4_0732_export_sp_to_c)
   PAS_chr4_0732_sp [endoplasmic reticulum] → PAS_chr4_0732_sp [cytoplasm]

4890. PAS_chr4_0732_M9_Survaliancecplx formation of misfoled protein_Yos9p_Hrd1p_Hrd3p (PAS_chr4_0732_ERADL_sec_Sbh1p_Sss1p_Ssh1p_Cdc48p_Ubx2p_Ufd1p_Npl4p_complex)
   8 Ubiquitin_for_Transfer [cytoplasm] + PAS_chr4_0732_M9_misf_G5 [endoplasmic reticulum] → 8 Ubiquitin [cytoplasm] + PAS_chr4_0732_M9_misf_G6 [cytoplasm]

4891. PAS chr4 0732 M9 ERAD sec Dsk2p Rad23p Png1p Uba1p complex (PAS_chr4_0732_ERAD7A_sec_Dsk2p_Rad23p_Png1p_Uba1p_complex)
   PAS_chr4_0732_M9_misf_G6 [cytoplasm] → 2 N-Acetyl-D-glucosamine 1-phosphate [cytoplasm] + 7 D-Mannose [endoplasmic reticulum] + PAS_chr4_0732_misfolding [cytoplasm]